# Cardiolipin Biosynthesis CL(20:2(11Z,14Z)/14:0/20:3(11Z,14Z,17Z)/14:0) (PW312922)

Organism: Mus musculus
Category: Metabolic
Propagated by homology from PW230678

## Description
Cardiolipin (CL) is an important component of the inner mitochondrial membrane where it constitutes about 20% of the total lipid composition. It is essential for the optimal function of numerous enzymes that are involved in mitochondrial energy metabolism (Wikipedia). Cardiolipin biosynthesis occurs mainly in the mitochondria, but there also exists an alternative synthesis route for CDP-diacylglycerol that takes place in the endoplasmic reticulum. This second route may supplement this pathway. All membrane-localized enzymes are coloured dark green in the image. First, dihydroxyacetone phosphate (or glycerone phosphate) from glycolysis is used by the cytosolic enzyme glycerol-3-phosphate dehydrogenase [NAD(+)] to synthesize sn-glycerol 3-phosphate. Second, the mitochondrial outer membrane enzyme glycerol-3-phosphate acyltransferase esterifies an acyl-group to the sn-1 position of sn-glycerol 3-phosphate to form 1-acyl-sn-glycerol 3-phosphate (lysophosphatidic acid or LPA). Third, the enzyme 1-acyl-sn-glycerol-3-phosphate acyltransferase converts LPA into phosphatidic acid (PA or 1,2-diacyl-sn-glycerol 3-phosphate) by esterifying an acyl-group to the sn-2 position of the glycerol backbone. PA is then transferred to the inner mitochondrial membrane to continue cardiolipin synthesis. Fourth, magnesium-dependent phosphatidate cytidylyltransferase catalyzes the conversion of PA into CDP-diacylglycerol. Fifth, CDP-diacylglycerol--glycerol-3-phosphate 3-phosphatidyltransferase synthesizes phosphatidylglycerophosphate (PGP). Sixth, phosphatidylglycerophosphatase and protein-tyrosine phosphatase dephosphorylates PGP to form phosphatidylglycerol (PG). Last, cardiolipin synthase catalyzes the synthesis of cardiolipin by transferring a phosphatidyl group from a second CDP-diacylglycerol to PG. It requires a divalent metal cation cofactor.

## Proteins
Glycerol-3-phosphate dehydrogenase [NAD(+)], cytoplasmic (Gpd1, P13707); Glycerol-3-phosphate dehydrogenase [NAD(+)], cytoplasmic (Gpd1, Q5DTS5); 1-Acyl-sn-glycerol-3-phosphate acyltransferase epsilon (Agpat5, Q9D1E8); 1-acyl-sn-glycerol-3-phosphate acyltransferase epsilon (Agpat5, Q8CGN6); Phosphatidate cytidylyltransferase 2 (Cds2, Q99L43); Phosphatidate cytidylyltransferase 2 (Cds2, Q6NSU1); CDP-diacylglycerol--glycerol-3-phosphate 3-phosphatidyltransferase, mitochondrial (Pgs1, Q8BHF7); CDP-diacylglycerol--glycerol-3-phosphate 3-phosphatidyltransferase, mitochondrial (Pgs1, Q8R4R7); Phosphatidylglycerophosphatase and protein-tyrosine phosphatase 1 (Ptpmt1, Q66GT5); Phosphatidylglycerophosphatase and protein-tyrosine phosphatase 1 (Ptpmt1, Q9D622); Glycerol-3-phosphate acyltransferase; Cardiolipin synthase

## Genes in the diagram
Gpam, Crls1

## Metabolites
Coenzyme A; Cytidine monophosphate; Cytidine triphosphate; Dihydroxyacetone phosphate; Eicosadienoyl-CoA; Glycerol 3-phosphate; Hydrogen Ion; LysoPA(20:2(11Z,14Z)/0:0); NAD; NADH; PA(20:2(11Z,14Z)/14:0); PG(16:0/16:0); Phosphate; Pyrophosphate; Tetradecanoyl-CoA ; Water

## Reactions among these elements
1. Dihydroxyacetone phosphate + NADH => Glycerol 3-phosphate + NAD; catalyst: Glycerol-3-phosphate dehydrogenase [NAD(+)], cytoplasmic (Gpd1)
2. Eicosadienoyl-CoA + Glycerol 3-phosphate => Coenzyme A + LysoPA(20:2(11Z,14Z)/0:0); catalyst: Glycerol-3-phosphate acyltransferase (Gpam)